One subsystem of Generic genome-scale metabolic model of Homo sapiens (QuantitativeBiology/ai-hackathon-humangem), a genome-scale metabolic model of Homo sapiens: 125 reactions and 118 genes.

reaction | equation | compartment | EC | gene rule | PMID
Palmitoyl-CoA:L-serine C-palmitoyltransferase (decarboxylating) | H+ + palmitoyl-CoA + serine => 3-dehydrosphinganine + CO2 + CoA | cytosol | 2.3.1.50 | SPTLC1 and SPTLC2 and SPTLC3 | 17023427, 9363775, 17331073, 11242114, 10722674, 12704216, 1317856
Sphinganine:NADP+ 3-oxidoreductase | 3-dehydrosphinganine + H+ + NADPH => NADP+ + sphinganine | cytosol | 1.1.1.102 | KDSR | 15328338, 1317856
ATP:sphinganine 1-phosphotransferase | ATP + sphinganine => ADP + H+ + sphinganine-1-phosphate | cytosol | 2.7.1.91 | SPHK2 or DBP or SPHK1 | 10947957, 10751414, 10802064, 11410609, 2061324
3-sn-phosphatidate phosphohydrolase | H2O + sphinganine-1-phosphate => Pi + sphinganine | cytosol | 3.1.3.4 | PLPP1 or PLPP2 or PLPP3 | 12411432, 12815058, 7575445
sphingosine N-acyltransferase (sphinganine) | sphinganine + acyl-CoA pool => CoA + dihydroceramide pool + H+ | cytosol | 2.3.1.24 | CERS4 or CERS5 or CERS2 or CERS3 or CERS6 or CERS1 | 16793762, 16100120, 18165233, 1317856, 9655376
dihydroceramide,ferrocytochrome b5:oxygen oxidoreductase (C4-hydroxylating) | dihydroceramide pool + H+ + NADPH + O2 => H2O + NADP+ + phytoceramide pool | cytosol | 1.14.-.- | DEGS1 or DEGS2 | 15063729
Phytoceramide amidohydrolase | H2O + phytoceramide pool => phytosphingosine + fatty acid pool | cytosol | 3.5.1.23 | ACER3 or ASAH1 or ACER1 or ACER2 or ASAH2 | 11356846
Sphingosine Kinase 1 | ATP + phytosphingosine => ADP + H+ + Phytosphingosine-1-Phosphate | cytosol | 2.7.1.91 | SPHK1 | -
Sphingosine-1-Phosphate Lyase 1 (Phytosphingosine-1-Phosphate, Cytosol) | Phytosphingosine-1-Phosphate => ethanolamine-phosphate + 2-Hydroxyhexadecanal | cytosol | - | - | -
Sphinganine-1-phosphate pamlmitaldehyde-lyase | ethanolamine-phosphate + hexadecanal => sphinganine-1-phosphate | cytosol | 4.1.2.27 | SGPL1 | 8558101, 11018465, 2061324, 5432798
N-acylsphingosine amidohydrolase | dihydroceramide pool + H2O <=> sphinganine + fatty acid pool | cytosol | 3.5.1.23 | ACER3 or ASAH1 or ACER1 or ACER2 or ASAH2 | 12133002, 4475632, 5810070
delta 4-desaturase, sphingolipid (dihydroceramide pool) | dihydroceramide pool + H+ + NADPH + O2 => ceramide pool + 2 H2O + NADP+ | cytosol | 1.14.-.- | DEGS1 or DEGS2 | 11937514, 9188692, 16137923, 9312549, 9677340, 8449895, 10880336, 10722759, 11937514, 8449895, 11937514, 10722759, 11937514, 8449895, 10880336, 10722759, 10880336
ceramide:phosphatidylcholine cholinephosphotransferase | ceramide pool + PC-LD pool => 1,2-diacylglycerol-LD-PC pool + SM pool | cytosol | 2.7.8.27 | SGMS2 or SGMS1 | 17449912, 14685263, 19233134, 4339164, 4817756, 17982138
Sphingomyelin cholinephosphohydrolase | H2O + SM pool => ceramide pool + H+ + phosphocholine | cytosol | 3.1.4.12 | SMPD3 or SMPD2 or SMPD4 or SMPD1 or ENPP7 | 10823942, 12885774, 37279
acyl-CoA:sphingosine N-acyltransferase | ceramide pool + CoA + H+ => sphingosine + acyl-CoA pool | cytosol | 2.3.1.24 | CERS4 or CERS5 or CERS2 or CERS3 or CERS6 or CERS1 | 17713573, 1317856, 9655376
ATP:sphingosine 1-phosphotransferase | ATP + sphingosine => ADP + H+ + sphingosine-1-phosphate | cytosol | 2.7.1.91 | SPHK2 or DBP or SPHK1 | 10947957, 10751414, 10802064, 11410609, 2061324
3-sn-phosphatidate phosphohydrolase | H2O + sphingosine-1-phosphate => Pi + sphingosine | cytosol | 3.1.3.4 | PLPP1 or LPIN2 or LPIN3 or PLPP2 or PLPP3 or SGPP2 | 9705349
sphingosine-1-phosphate palmitaldehyde-lyase (phosphoethanolamine-forming) | sphingosine-1-phosphate => ethanolamine-phosphate + hexadecenal | cytosol | 4.1.2.27 | SGPL1 | 18558101, 11018465, 2061324, 5432798
hexadecanal:NADP+ delta2-oxidoreductase | H+ + hexadecenal + NADPH => hexadecanal + NADP+ | cytosol | 1.3.1.27 | - | -
ATP:ceramide 1-phosphotransferase | ATP + ceramide pool => ADP + ceramide-1P pool + H+ | cytosol | 2.7.1.138 | CERK | 11956206
3-sn-phosphatidate phosphohydrolase | ceramide-1P pool + H2O => ceramide pool + Pi | cytosol | 3.1.3.4 | PLPP1 or PLPPR2 or PLPPR4 or PLPPR3 or LPIN3 or LPIN1 or PLPP2 or PLPP5 or PLPP3 or PLPP4 | 8403799
UDP-glucose:N-acylsphingosine D-glucosyltransferase | ceramide pool + UDP-glucose => glucosylceramide pool + H+ + UDP | cytosol | 2.4.1.80 | UGCG | 10856719
D-Glucosyl-N-acylsphingosine glucohydrolase | glucosylceramide pool + H2O => ceramide pool + glucose | cytosol | 3.2.1.45 | GBA2 or GBA1 or GBA3 | 12133002, 4475632, 5810070
Ceramide Diffusion | ceramide pool [extracellular] <=> ceramide pool [cytosol] | several | - | - | -
SM pool hydrolysis | H2O + SM pool => sphingosylphosphorylcholine + fatty acid pool | cytosol | - | - | -
sphingomyelin phosphodiesterase (sphingosylphosphorylcholine) | H2O + sphingosylphosphorylcholine => H+ + phosphocholine + sphingosine | cytosol | 3.1.4.12 | SMPD3 or SMPD2 or SMPD4 or SMPD1 or ENPP7 | -
dihydroceramide pool hydroxylation | dihydroceramide pool + H+ + NADH + O2 => ceramide pool + 2 H2O + NAD+ | cytosol | - | - | 10722759, 10880336, 11937514, 8449895
delta 4-desaturase, sphingolipid (dihydroceramide pool) | dihydroceramide pool + NADP+ => ceramide pool + H+ + NADPH | cytosol | - | DEGS1 or DEGS2 | -
delta 4-desaturase, sphingolipid (dihydroceramide pool) | dihydroceramide pool + FAD => ceramide pool + FADH2 | cytosol | - | DEGS1 or DEGS2 | -
Sphingolipid C-4 Hydroxylase (Des2) | dihydroceramide pool + H+ + NADPH + O2 => H2O + NADP+ + Phytoceramide | cytosol | - | DEGS2 | -
ceramide cholinephosphotransferase (CDP-choline) | CDP-choline + ceramide pool <=> CMP + H+ + SM pool | endoplasmic reticulum | 2.7.8.3 | - | 10856719, 13610834
3-sn-phosphatidate phosphohydrolase | H2O + sphingosine-1-phosphate => Pi + sphingosine | extracellular | 3.1.3.4 | PLPP1 or PLPP2 or PLPP3 | 9705349
UDP-GlcNAc:betaGal beta-1,3-N-acetylglucosaminyltransferase (glucosylceramide pool) | glucosylceramide pool + UDP-galactose => H+ + LacCer pool + UDP | Golgi apparatus | 2.4.1.- | B3GNT3 | -
alpha 1,4-galactosyltransferase (P blood group) (LacCer pool) | LacCer pool + UDP-galactose => globotriaosylceramide + H+ + UDP | Golgi apparatus | 2.4.1.228 | A4GALT | -
beta-1,3-N-acetylgalactosaminyltransferase 1 (globoside blood group) | globotriaosylceramide + UDP-N-acetyl-D-galactosamine => globoside + H+ + UDP | Golgi apparatus | 2.4.1.79 | B3GALNT1 | -
beta-1,3-galactosyltransferase (globoside) | globoside + UDP-galactose => galactosylgloboside + H+ + UDP | Golgi apparatus | 2.4.1.- | B3GALT5 | -
UDP-GlcNAc:betaGal beta-1,3-N-acetylglucosaminyltransferase (G00097) | galactosylgloboside + UDP-N-acetylglucosamine => glcnac-gal-globoside + H+ + UDP | Golgi apparatus | 2.4.1.- | B3GNT3 | -
glcnac-gal-globoside to gal-glcnac-gal-globoside conversion | glcnac-gal-globoside + UDP-galactose => gal-glcnac-gal-globoside + H+ + UDP | Golgi apparatus | 2.4.1.- | - | -
beta-galactoside alpha-2,3-sialyltransferase (CMP-N-acetylneuraminate) | CMP-N-acetylneuraminate + galactosylgloboside => CMP + H+ + sialyl-galactosylgloboside | Golgi apparatus | 2.4.3.4 | ST3GAL1 or ST3GAL4 or ST3GAL2 | -
ST6 N-acetylgalactosaminide alpha-2,6-sialyltransferase (CMP-N-acetylneuraminate) | CMP-N-acetylneuraminate + sialyl-galactosylgloboside => CMP + H+ + sialyl(1,3)-sialyl(2,6)-galactosylgloboside | Golgi apparatus | 2.4.99.- | ST6GALNAC2 | -
ST6 N-acetylgalactosaminide alpha-2,6-sialyltransferase (CMP-N-acetylneuraminate) | CMP-N-acetylneuraminate + sialyl-galactosylgloboside => CMP + H+ + sialyl(2,3)-sialyl(2,6)-galactosylgloboside | Golgi apparatus | 2.4.99.- | ST6GALNAC2 | -
ST8 alpha-N-acetyl-neuraminide alpha-2,8-sialyltransferase (CMP-N-acetylneuraminate) | CMP-N-acetylneuraminate + sialyl-galactosylgloboside => CMP + disialylgalactosylgloboside + H+ | Golgi apparatus | 2.4.3.8 | ST8SIA1 | -
type 1 galactoside alpha-(1,2)-fucosyltransferase (galactosylgloboside) | galactosylgloboside + GDP-L-fucose => fucosyl-galactosylgloboside + GDP + H+ | Golgi apparatus | 2.4.1.69 | FUT1 or FUT2 | -
globoside alpha-N-acetylgalactosaminyltransferase (globoside) | globoside + UDP-N-acetyl-D-galactosamine => alpha-GalNAc-globoside + H+ + UDP | Golgi apparatus | 2.4.1.88 | GBGT1 | -
globotriaosylceramide to galthcrm heparan sulfate conversion | globotriaosylceramide + UDP-galactose => galthcrm heparan sulfate + H+ + UDP | Golgi apparatus | 2.4.1.- | - | -
UDP-GlcNAc:betaGal beta-1,3-N-acetylglucosaminyltransferase (galthcrm heparan sulfate) | galthcrm heparan sulfate + UDP-galactose => galgalthcrm heparan sulfate + H+ + UDP | Golgi apparatus | 2.4.1.- | B3GNT3 | -
UDP-GlcNAc:betaGal beta-1,3-N-acetylglucosaminyltransferase | galgalthcrm heparan sulfate + UDP-galactose => galgalgalthcrm heparan sulfate + H+ + UDP | Golgi apparatus | 2.4.1.- | B3GNT3 | -
beta-1,4-N-acetyl-galactosaminyltransferase (LacCer pool) | LacCer pool + UDP-N-acetyl-D-galactosamine => GA2 + H+ + UDP | Golgi apparatus | 2.4.1.92 | B4GALNT1 | 1601877, 8702839
beta-1,3-galactosyltransferase (GA2) | GA2 + UDP-galactose => GA1 + H+ + UDP | Golgi apparatus | 2.4.1.62 | B3GALT4 | -
beta-galactoside alpha-2,3-sialyltransferase (CMP-N-acetylneuraminate) | CMP-N-acetylneuraminate + GA1 => CMP + GM1b + H+ | Golgi apparatus | 2.4.3.4 | ST3GAL1 or ST3GAL4 or ST3GAL2 | -
ST6 N-acetylgalactosaminide alpha-2,6-sialyltransferase (CMP-N-acetylneuraminate) | CMP-N-acetylneuraminate + GM1b => CMP + GD1alpha + H+ | Golgi apparatus | 2.4.99.-, 2.4.3.7 | ST6GALNAC5 or ST6GALNAC4 or ST6GALNAC6 or ST6GALNAC3 | -
ST6 N-acetylgalactosaminide alpha-2,6-sialyltransferase (CMP-N-acetylneuraminate) | CMP-N-acetylneuraminate + GD1alpha => CMP + GT1aalpha + H+ | Golgi apparatus | 2.4.99.- | ST6GALNAC2 | -
ST6 N-acetylgalactosaminide alpha-2,6-sialyltransferase (CMP-N-acetylneuraminate) | CMP-N-acetylneuraminate + GT1aalpha => CMP + GQ1balpha + H+ | Golgi apparatus | 2.4.99.- | ST6GALNAC2 | -
ST8 alpha-N-acetyl-neuraminide alpha-2,8-sialyltransferase (CMP-N-acetylneuraminate) | CMP-N-acetylneuraminate + GM1b => CMP + GD1c + H+ | Golgi apparatus | 2.4.99.- | ST8SIA5 | 9199191
ST6 N-acetylgalactosaminide alpha-2,6-sialyltransferase (CMP-N-acetylneuraminate) | CMP-N-acetylneuraminate + GA2 => CMP + GM2alpha + H+ | Golgi apparatus | 2.4.99.- | ST6GALNAC2 | -
GM2alpha to GM1alpha conversion | GM2alpha + UDP-galactose => GM1alpha + H+ + UDP | Golgi apparatus | 2.4.1.- | - | -
ST6 N-acetylgalactosaminide alpha-2,6-sialyltransferase (CMP-N-acetylneuraminate) | CMP-N-acetylneuraminate + GM1alpha => CMP + GD1beta + H+ | Golgi apparatus | 2.4.99.- | ST6GALNAC2 | -
ST3 beta-galactoside alpha-2,3-sialyltransferase (CMP-N-acetylneuraminate) | CMP-N-acetylneuraminate + LacCer pool => CMP + GM3 + H+ | Golgi apparatus | 2.4.3.9 | ST3GAL5 | -
ST8 alpha-N-acetyl-neuraminide alpha-2,8-sialyltransferase (CMP-N-acetylneuraminate) | CMP-N-acetylneuraminate + GM3 => CMP + GD3 + H+ | Golgi apparatus | 2.4.3.8 | ST8SIA1 | -
ST8 alpha-N-acetyl-neuraminide alpha-2,8-sialyltransferase (CMP-N-acetylneuraminate) | CMP-N-acetylneuraminate + GD3 => CMP + GT3 + H+ | Golgi apparatus | 2.4.99.- | ST8SIA5 | 9199191
beta-1,4-N-acetyl-galactosaminyltransferase (GT3) | GT3 + UDP-N-acetyl-D-galactosamine => GT2 + H+ + UDP | Golgi apparatus | 2.4.1.92 | B4GALNT1 | -
beta-1,3-galactosyltransferase (GT2) | GT2 + UDP-galactose => GT1c + H+ + UDP | Golgi apparatus | 2.4.1.62 | B3GALT4 | -
ST6 N-acetylgalactosaminide alpha-2,6-sialyltransferase (CMP-N-acetylneuraminate) | CMP-N-acetylneuraminate + GT1c => CMP + GQ1c + H+ | Golgi apparatus | 2.4.99.- | ST6GALNAC2 | -
ST8 alpha-N-acetyl-neuraminide alpha-2,8-sialyltransferase (CMP-N-acetylneuraminate) | CMP-N-acetylneuraminate + GQ1c => CMP + GP1c + H+ | Golgi apparatus | 2.4.99.- | ST8SIA5 | 1606358
ST8 alpha-N-acetyl-neuraminide alpha-2,8-sialyltransferase (CMP-N-acetylneuraminate) | CMP-N-acetylneuraminate + GQ1c => CMP + GP1calpha + H+ | Golgi apparatus | 2.4.99.- | ST8SIA5 | -
solute carrier (acetyl-CoA) | acetyl-CoA + GT3 => 9-O-acetylated-GT3 + CoA | Golgi apparatus | - | SLC33A1 | -
beta-1,4-N-acetyl-galactosaminyltransferase (GD3) | GD3 + UDP-N-acetyl-D-galactosamine => GD2 + H+ + UDP | Golgi apparatus | 2.4.1.92 | B4GALNT1 | -
beta-1,3-galactosyltransferase (GD2) | GD2 + UDP-galactose => GD1b + H+ + UDP | Golgi apparatus | 2.4.1.62 | B3GALT4 | -
beta-galactoside alpha-2,3-sialyltransferase (CMP-N-acetylneuraminate) | CMP-N-acetylneuraminate + GD1b => CMP + GT1b + H+ | Golgi apparatus | 2.4.3.4 | ST3GAL1 or ST3GAL4 or ST3GAL2 | -
ST6 N-acetylgalactosaminide alpha-2,6-sialyltransferase (CMP-N-acetylneuraminate) | CMP-N-acetylneuraminate + GT1b => CMP + GQ1balpha + H+ | Golgi apparatus | 2.4.99.- | ST6GALNAC6 | -
ST8 alpha-N-acetyl-neuraminide alpha-2,8-sialyltransferase (CMP-N-acetylneuraminate) | CMP-N-acetylneuraminate + GT1b => CMP + GQ1b + H+ | Golgi apparatus | 2.4.99.- | ST8SIA5 | 9199191
solute carrier (acetyl-CoA) | acetyl-CoA + GD3 => 9-O-acetylated-GD3 + CoA | Golgi apparatus | - | SLC33A1 | -
beta-1,4-N-acetyl-galactosaminyltransferase (GM3) | GM3 + UDP-N-acetyl-D-galactosamine => GM2 + H+ + UDP | Golgi apparatus | 2.4.1.92 | B4GALNT1 | -
beta-1,3-galactosyltransferase (GM2) | GM2 + UDP-galactose => GM1 + H+ + UDP | Golgi apparatus | 2.4.1.62 | B3GALT4 | -
beta-galactoside alpha-2,3-sialyltransferase (CMP-N-acetylneuraminate) | CMP-N-acetylneuraminate + GM1 => CMP + GD1a + H+ | Golgi apparatus | 2.4.3.4 | ST3GAL1 or ST3GAL4 or ST3GAL2 | -
ST6 N-acetylgalactosaminide alpha-2,6-sialyltransferase (CMP-N-acetylneuraminate) | CMP-N-acetylneuraminate + GD1a => CMP + GT1aalpha + H+ | Golgi apparatus | 2.4.99.- | ST6GALNAC6 | -
ST8 alpha-N-acetyl-neuraminide alpha-2,8-sialyltransferase (CMP-N-acetylneuraminate) | CMP-N-acetylneuraminate + GD1a => CMP + GT1a + H+ | Golgi apparatus | 2.4.99.- | ST8SIA5 | 9199191
alpha-N-acetylgalactosaminidase (alpha-GalNAc-globoside) | alpha-GalNAc-globoside + H2O => globoside + N-acetylgalactosamine | lysosome | 3.2.1.49 | NAGA | 1418679
galactose-3-O-sulfotransferase (D-galactosyl-N-acylsphingosine) | D-galactosyl-N-acylsphingosine + PAPS => H+ + PAP + sulfatide galactocerebroside | Golgi apparatus | 2.8.2.11 | GAL3ST1 | -
arylsulfatase A (sulfatide galactocerebroside) | H2O + sulfatide galactocerebroside => D-galactosyl-N-acylsphingosine + H+ + sulfate | lysosome | 3.1.6.8 | ARSA | -
D-galactosyl-N-acylsphingosine galactohydrolase | D-galactosyl-N-acylsphingosine + H2O => ceramide pool + galactose | lysosome | 3.2.1.46 | GALC | -
N-Acylsphingosine amidohydrolase | ceramide pool + H2O => sphingosine + fatty acid pool | lysosome | 3.5.1.23 | ASAH1 | -
3'-Phosphoadenylylsulfate:digalactosylceramide 3'-sulfotransferase | digalactosylceramide + PAPS => digalactosylceramidesulfate + H+ + PAP | Golgi apparatus | 2.8.2.11 | GAL3ST1 | -
Digalactosylceramide galactohydrolase | digalactosylceramide + H2O => D-galactosyl-N-acylsphingosine + galactose | lysosome | 3.2.1.22 | GLA | -
solute carrier (acetyl-CoA) | acetyl-CoA + GD3 => 9-O-acetylated-GD3 + CoA | cytosol | - | SLC33A1 | -
solute carrier (acetyl-CoA) | acetyl-CoA + GT3 => 9-O-acetylated-GT3 + CoA | cytosol | - | SLC33A1 | -
3-sn-phosphatidate phosphohydrolase | H2O + sphinganine-1-phosphate => Pi + sphinganine | endoplasmic reticulum | 3.1.3.- | SGPP1 | -
3-sn-phosphatidate phosphohydrolase | H2O + sphingosine-1-phosphate => Pi + sphingosine | endoplasmic reticulum | 3.1.3.- | SGPP1 | -
Sphinganine-1-phosphate pamlmitaldehyde-lyase | sphinganine-1-phosphate => ethanolamine-phosphate + hexadecanal | endoplasmic reticulum | 4.1.2.27 | SGPL1 | -
sphingosine-1-phosphate lyase (sphingosine-1-phosphate) | H2O + sphingosine-1-phosphate => ethanolamine-phosphate + H+ + palmitate | endoplasmic reticulum | 4.1.2.27 | SGPL1 | -
UDP-glucose:N-acylsphingosine D-glucosyltransferase | ceramide pool + UDP-glucose => glucosylceramide pool + H+ + UDP | endoplasmic reticulum | 2.4.1.80 | UGCG | -
glucosylceramide pool to LacCer pool conversion | glucosylceramide pool + UDP-galactose => H+ + LacCer pool + UDP | endoplasmic reticulum | 2.4.1.- | GLT8D1 or B4GALT7 or PIGV or B4GALT1 or GALNT7 or B4GALT2 or A4GNT or B4GALT6 or PIGZ or GLT8D2 or B4GALT4 or GCNT7 or STT3A or B4GALNT3 or PIGM or GBGT1 or B3GNT7 or B4GALT5 or B4GALT3 or B3GALT2 or B3GALNT2 or STT3B or B4GALNT2 or B3GALT1 or B3GNT4 or B3GNT5 or B3GNT8 or B3GNT3 or B4GALNT4 or B3GALT5 or B3GLCT or POFUT4 or GLT6D1 or B3GNT9 or ALG1L2 | 10856719
Beta-Galactosidase, Lysosomal | H2O + Ganglioside Gm1 => galactose + GM2 | lysosome | - | CTSA or GALNS or GLB1 or GM2A or PSAP or NEU1 | -
Hexosaminidase A, Lysosomal | GM2 + H2O => GM3 + N-acetylgalactosamine | lysosome | 3.2.1.52 | HEXB and GM2A and HEXA | -
Beta-Galactosidase, Lysosomal | GA1 + H2O => GA2 + galactose | lysosome | - | CTSA or GALNS or GLB1 or GM2A or PSAP or NEU1 | -
Hexosaminidase A, Lysosomal Or Hexosaminidase B, Lysosomal | GA2 + H2O => LacCer pool + N-acetylgalactosamine | lysosome | 3.2.1.52 | (HEXB and GM2A and HEXA) or (HEXB and GM2A) | -
beta-D-Galactosyl-1,4-beta-D-glucosylceramide galactohydrolase | H2O + LacCer pool => galactose + glucosylceramide pool | lysosome | 3.2.1.23 | LCT and GLB1L and GLB1 and TMPPE | -
Beta-Galactosidase, Lysosomal | GD1b + H2O => galactose + GD2 | lysosome | 3.2.1.23 | GLB1 | -
Hexosaminidase A, Lysosomal | GD2 + H2O => GD3 + N-acetylgalactosamine | lysosome | 3.2.1.52 | HEXB and HEXA | -
Beta-Galactosidase Lysosomal | GM1alpha + H2O => galactose + GM2alpha | lysosome | 3.2.1.23 | GLB1 | -
Sialidase, Cytosol (Neu2) | GD1a + H2O => N-acetylneuraminate + Ganglioside Gm1 | cytosol | 3.2.1.18 | NEU2 | -
Sialidase, Cytosol (Neu2) | H2O + Ganglioside Gm1 => GA1 + N-acetylneuraminate | cytosol | 3.2.1.18 | NEU2 | -
Sialidase, Cytosol (Neu2) | GD1b + H2O => N-acetylneuraminate + Ganglioside Gm1 | cytosol | 3.2.1.18 | NEU2 | -
Sialidase, Plasma Membrane (Neu3) | GD1c + H2O => GM1b + N-acetylneuraminate | extracellular | - | - | -
Sialidase, Plasma Membrane (Neu3) | GM1b + H2O => GA1 + N-acetylneuraminate | extracellular | 3.2.1.18 | NEU3 | -
Sialidase, Plasma Membrane (Neu3) | GD1a + H2O => N-acetylneuraminate + Ganglioside Gm1 | extracellular | 3.2.1.18 | NEU3 | -
Sialidase, Plasma Membrane (Neu3) | GQ1b + H2O => GT1b + N-acetylneuraminate | extracellular | 3.2.1.18 | NEU3 | -
Sialidase, Plasma Membrane (Neu3) | GT1b + H2O => GD1b + N-acetylneuraminate | extracellular | 3.2.1.18 | NEU3 | -
Sialidase, Plasma Membrane (Neu3) | GD1b + H2O => N-acetylneuraminate + Ganglioside Gm1 | extracellular | 3.2.1.18 | NEU3 | -
Sialidase, Plasma Membrane (Neu3) | GD2 + H2O => GM2 + N-acetylneuraminate | extracellular | 3.2.1.18 | NEU3 | -
Hexosaminidase A, Plasma Membrane | GM2 + H2O => GM3 + N-acetylgalactosamine | extracellular | 3.2.1.52 | HEXB and GM2A and HEXA | -
Sialidase, Plasma Membrane (Neu3) | GM3 + H2O => LacCer pool + N-acetylneuraminate | extracellular | 3.2.1.18 | NEU3 | -
Beta-Galactosidase, Plasma Membrane | H2O + LacCer pool => galactose + glucosylceramide pool | extracellular | 3.2.1.23 | GLB1 | -
Beta-Glucosidase, Plasma Membrane (Gba2) | glucosylceramide pool + H2O => ceramide pool + glucose | extracellular | 3.2.1.45 | GBA2 | -
Sphingomyelin Synthase 2 | ceramide pool + PC-LD pool => 1,2-diacylglycerol-LD-PC pool + SM pool | extracellular | 2.7.8.27 | SGMS2 | -
Alpha-N-Acetylneuraminate Alpha-2, 8-Sialyltransferase | CMP-N-acetylneuraminate + GM3 => CMP + GD3 + H+ | extracellular | 2.4.3.- | ST8SIA4 | -
Sialidase, Plasma Membrane (Neu3) | GD3 + H2O => GM3 + N-acetylneuraminate | extracellular | 3.2.1.18 | NEU3 | -
Sialidase, Nucleus (Neu3 Or Neu1) | GD1a + H2O => N-acetylneuraminate + Ganglioside Gm1 | nucleus | 3.2.1.18 | NEU3 or NEU1 | -
Sphingosine Kinase 2 | ATP + sphingosine => ADP + H+ + sphingosine-1-phosphate | nucleus | 2.7.1.91 | SPHK2 | -
Sphingosine Kinase 2 | ATP + sphinganine => ADP + H+ + sphinganine-1-phosphate | nucleus | 2.7.1.91 | SPHK2 | -
acyl-CoA:sphingosine N-acyltransferase | ceramide pool + CoA + H+ => sphingosine + acyl-CoA pool | Golgi apparatus | 3.5.1.23 | ASAH1 or ACER1 or ACER2 or ASAH2 | 16940153
ceramide:phosphatidylcholine cholinephosphotransferase | ceramide pool + PC-LD pool => 1,2-diacylglycerol-LD-PC pool + SM pool | Golgi apparatus | 2.7.8.27 | SGMS2 or SGMS1 | 17449912, 14976195, 14685263, 4339164, 4817756
Sphingomyelin cholinephosphohydrolase | H2O + SM pool => ceramide pool + H+ + phosphocholine | Golgi apparatus | 3.1.4.12 | SMPD3 | -
Sphingomyelin Synthase | ceramide pool + PC-LD pool => 1,2-diacylglycerol-LD-PC pool + SM pool | nucleus | - | - | -
Neutral Sphingomyelinase | H2O + SM pool => ceramide pool + H+ + phosphocholine | nucleus | 3.1.4.12 | SMPD3 | -

Subsystem: Sphingolipid metabolism